One subsystem of 1263000.0 (lanl/friendlyNets), a genome-scale metabolic model of Firmicutes bacterium CAG:110: 30 reactions and 15 genes.
The model file names no subsystems; reactions are grouped by the subsystem or pathway that their identifiers have in BiGG, VMH, KEGG or MetaCyc, so a group may be only a fragment of its pathway.

1. L-threonine-O-3-phosphate carboxy-lyase, EC 4.1.1.81
   L-Threonine phosphate + H+ -> CO2 + (R)-1-Aminopropan-2-yl phosphate  (cytosol)
   Genes: CCX92885.1

2. adenosylcobyric acid:(R)-1-aminopropan-2-yl phosphate ligase, EC 6.3.1.10
   (R)-1-Aminopropan-2-yl phosphate + Adenosylcobyric acid + ATP -> Adenosyl cobinamide phosphate + ADP + Phosphate + H+  (cytosol)
   Genes: CCX92886.1

3. Adenosyl cobinamide phosphate guanyltransferase, EC 2.7.7.62
   GTP + Adenosyl cobinamide phosphate -> Adenosylcobinamide-GDP + PPi + H+  (cytosol)

4. Adenosylcobalamin 5'-phosphate synthase, EC 2.7.8.26
   alpha-Ribazole + Adenosylcobinamide-GDP -> H+ + GMP + Calomide  (cytosol)

5. adenosylcobyric acid synthase (glutamine-hydrolysing), EC 6.3.5.10
   Adenosyl cobyrinate diamide + 4 H2O + 4 ATP + 4 L-Glutamine -> 4 ADP + 4 Phosphate + 4 L-Glutamate + 4 H+ + Adenosylcobyric acid  (cytosol)
   Genes: CCX92883.1

6. L-Glutamate:tRNA(Glu) ligase (AMP-forming), EC 6.1.1.17, 6.1.1.24
   tRNA-Glu + ATP + L-Glutamate -> L-Glutamyl-tRNA-Glu + PPi + AMP + H+  (cytosol)
   Genes: CCX91249.1 or CCX91249.1

7. L-glutamate-semialdehyde: NADP+ oxidoreductase(L-glutamyl-tRNA(Glu)-forming), EC 1.2.1.70
   NADPH + H+ + L-Glutamyl-tRNA-Glu -> NADP + L-Glutamate1-semialdehyde + tRNA-Glu  (cytosol)

8. (S)-4-Amino-5-oxopentanoate 4,5-aminomutase, EC 5.4.3.8
   L-Glutamate1-semialdehyde -> 5-Aminolevulinate  (cytosol)

9. 5-aminolevulinate hydro-lyase (adding 5-aminolevulinate and cyclizing; porphobilinogen-forming), EC 4.2.1.24
   2 5-Aminolevulinate -> 2 H2O + H+ + Porphobilinogen  (cytosol)

10. porphobilinogen:(4-[2-carboxyethyl]-3-[carboxymethyl]pyrrol-2-yl)methyltransferase (hydrolysing), EC 2.5.1.61, 4.3.1.8
   4 Porphobilinogen + H2O -> Hydroxymethylbilane + 4 NH3  (cytosol)

11. Hydroxymethylbilane hydro-lyase(cyclizing), EC 4.2.1.75
   Hydroxymethylbilane -> UroporphyrinogenIII + H2O  (cytosol)

12. S-Adenosyl-L-methionine:uroporphyrin-III C-methyltransferase, EC 2.1.1.107
   2 S-Adenosyl-L-methionine + UroporphyrinogenIII -> 2 S-Adenosyl-homocysteine + H+ + Precorrin 2  (cytosol)

13. cobalt-precorrin-4 methyltransferase, EC 2.1.1.133
   S-Adenosyl-L-methionine + Cobalt-precorrin 4 <-> S-Adenosyl-homocysteine + Cobalt-precorrin 5 + H+  (cytosol)
   Genes: CCX92902.1

14. S-Adenosyl-L-methionine:precorrin-4 C20-methyltransferase, EC 2.1.1.130
   Precorrin 2 + S-Adenosyl-L-methionine <-> Precorrin 3A + S-Adenosyl-homocysteine + H+  (cytosol)
   Genes: CCX92906.1

15. S-adenosyl-L-methionine:cobalt-precorrin-5B (C1)-methyltransferase, EC 2.1.1.195
   S-Adenosyl-L-methionine + Cobalt-precorrin 5B <-> Cobalt-precorrin 6 + S-Adenosyl-homocysteine + H+  (cytosol)
   Genes: CCX92903.1

16. precorrin-3B C17-methyltransferase, EC 2.1.1.131
   Cobalt-precorrin 3 + S-Adenosyl-L-methionine <-> S-Adenosyl-homocysteine + Cobalt-precorrin 4  (cytosol)
   Genes: CCX92900.1

17. rxn07588, EC 2.1.1.-, 2.1.1.132
   Cobalt-precorrin 6B + S-Adenosyl-L-methionine <-> Cobalt-precorrin 7 + S-Adenosyl-homocysteine + H+  (cytosol)
   Genes: CCX92890.1

18. cobalt-precorrin 5A acylhydrolase, EC 3.7.1.12
   H2O + Cobalt-precorrin 5 <-> Cobalt-precorrin 5B + Acetaldehyde  (cytosol)
   Genes: CCX92901.1

19. S-Adenosyl-L-methionine:uroporphyrin-III C-methyltransferase, EC 1.3.1.76
   NAD + Precorrin 2 -> NADH + 2 H+ + Sirohydrochlorin  (cytosol)

20. sirohydrochlorin cobalt-lyase, EC 4.99.1.3
   Co2+ + Sirohydrochlorin <-> Cobalt-precorrin 2 + 2 H+  (cytosol)
   Genes: CCX92940.1

21. S-Adenosyl-L-methionine:uroporphyrin-III C-methyltransferase, EC 4.99.1.4
   Sirohydrochlorin + Fe2+ -> 2 H+ + Siroheme  (cytosol)

22. adenosylcobyric acid:(R)-1-aminopropan-2-ol ligase (ADP-forming), EC 6.3.1.10
   1-Aminopropan-2-ol + ATP + Adenosylcobyric acid -> ADP + Phosphate + H+ + Adenosyl cobinamide  (cytosol)
   Genes: CCX92886.1

23. Adenosyl cobinamide kinase, EC 2.7.1.156
   ATP + Adenosyl cobinamide -> ADP + H+ + Adenosyl cobinamide phosphate  (cytosol)

24. precorrin-8X methylmutase, EC 5.4.1.2, 5.4.99.60
   Cobalt-precorrin 8 + 2 H+ <-> Cobyrinate  (cytosol)
   Genes: CCX92904.1

25. cobyrinate:L-glutamine amido-ligase (ADP-forming), EC 6.3.5.11
   2 H2O + 2 ATP + 2 L-Glutamine + Cobyrinate -> Cob(II)yrinate diamide + 2 ADP + 2 Phosphate + 2 L-Glutamate + 2 H+  (cytosol)
   Genes: CCX92905.1

26. S-Adenosyl-L-methionine:1-precorrin-6Y C5,15-methyltransferase (C-12-decarboxylating), EC 2.1.1.132
   Precorrin 6B + 2 S-Adenosyl-L-methionine -> Precorrin 8 + CO2 + 2 S-Adenosyl-homocysteine + 2 H+  (cytosol)
   Genes: CCX92890.1 or CCX92890.1

27. ATP:cobinamide Cobeta-adenosyltransferase, EC 2.5.1.17
   Cobinamide + ATP + H+ -> Triphosphate + Adenosyl cobinamide  (cytosol)
   Genes: CCX90749.1

28. Nicotinate-nucleotide:dimethylbenzimidazole phospho-D-ribosyltransferase, EC 2.4.2.21
   Dimethylbenzimidazole + Nicotinate ribonucleotide <-> alpha-Ribazole 5'-phosphate + H+ + Niacin  (cytosol)
   Genes: CCX91923.1

29. alpha-ribazole 5-phosphate phosphatase, EC 3.1.3.73
   H2O + alpha-Ribazole 5'-phosphate -> alpha-Ribazole + Phosphate  (cytosol)

30. 7(1)-hydroxychlorophyll-a:NAD+ oxidoreductase, EC 1.1.1.294
   NAD + 7(1)-Hydroxychlorophyll a -> NADH + H+ + Chlorophyll b  (cytosol)

Subsystem: Porphyrin and chlorophyll metabolism